Transport in Falsihalocynthiibacter arcticus
Subsystem of KBase model GCF_000812665.2, a genome-scale metabolic model of Falsihalocynthiibacter arcticus. It holds 47 reactions and 63 genes.
The model file names no subsystems; reactions are grouped by the subsystem or pathway that their identifiers have in BiGG, VMH, KEGG or MetaCyc, so a group may be only a fragment of its pathway.

1. Transport of dicarboxylates, extracellular (rxn05561_c0), EC 2.A.56.-.-
   H+ [extracellular space] + Fumarate [extracellular space] <=> H+ [cytosol] + Fumarate [cytosol]
   Genes: RC74_RS19535 and RC74_RS13075 and RC74_RS20460 and RC74_RS15550 and RC74_RS11170 and RC74_RS06460 and RC74_RS18010 and RC74_RS11650 and RC74_RS03375 and RC74_RS07650 and RC74_RS12735 and RC74_RS13175 and RC74_RS07765 and RC74_RS13495 and RC74_RS11625 and RC74_RS03910 and RC74_RS09225 and RC74_RS14050

2. Transport of succinate, extracellular (rxn05654_c0), EC 2.A.56.-.-
   Succinate [extracellular space] + H+ [extracellular space] <=> Succinate [cytosol] + H+ [cytosol]
   Genes: RC74_RS19535 and RC74_RS13075 and RC74_RS20460 and RC74_RS15550 and RC74_RS11170 and RC74_RS06460 and RC74_RS11650 and RC74_RS18010 and RC74_RS03375 and RC74_RS07650 and RC74_RS12735 and RC74_RS13175 and RC74_RS07765 and RC74_RS13495 and RC74_RS11625 and RC74_RS03910 and RC74_RS09225 and RC74_RS14050

3. Lead (Pb+2) ABC transporter (rxn10344_c0)
   H2O [cytosol] + ATP [cytosol] + Pb [cytosol] => ADP [cytosol] + Phosphate [cytosol] + H+ [cytosol] + Pb [extracellular space]
   Genes: RC74_RS20920 and RC74_RS17825

4. oligopeptide-transporting ATPase (rxn05542_c0), EC 3.6.3.23, 3.A.1.5.-
   H2O [cytosol] + ATP [cytosol] + L-alanylglycine [extracellular space] => ADP [cytosol] + Phosphate [cytosol] + H+ [cytosol] + L-alanylglycine [cytosol]
   Genes: (RC74_RS18835 and RC74_RS07075) or (RC74_RS20045 and RC74_RS18845) or (RC74_RS11780 and RC74_RS18840 and RC74_RS16180) or (RC74_RS13860 and RC74_RS17855 and RC74_RS11765 and RC74_RS07060) or RC74_RS18830

5. Dipeptide transport via ABC system (ala-thr) (rxn05545_c0), EC 3.A.1.5.-
   H2O [cytosol] + ATP [cytosol] + ala-L-Thr-L [extracellular space] => ADP [cytosol] + Phosphate [cytosol] + H+ [cytosol] + ala-L-Thr-L [cytosol]
   Genes: (RC74_RS18835 and RC74_RS07075) or (RC74_RS20045 and RC74_RS18845) or (RC74_RS11780 and RC74_RS18840 and RC74_RS16180) or (RC74_RS13860 and RC74_RS17855 and RC74_RS11765 and RC74_RS07060) or RC74_RS18830

6. phosphate ABC transporter permease protein (rxn11268_c0)
   PPi [cytosol] + H+ [cytosol] => PPi [extracellular space] + H+ [extracellular space]
   Genes: RC74_RS02270

7. Dipeptide transport via ABC system (ala-glu) (rxn05541_c0), EC 3.A.1.5.-
   H2O [cytosol] + ATP [cytosol] + ala-L-glu-L [extracellular space] => ADP [cytosol] + Phosphate [cytosol] + H+ [cytosol] + ala-L-glu-L [cytosol]
   Genes: (RC74_RS18835 and RC74_RS07075) or (RC74_RS20045 and RC74_RS18845) or (RC74_RS11780 and RC74_RS18840 and RC74_RS16180) or (RC74_RS13860 and RC74_RS17855 and RC74_RS11765 and RC74_RS07060) or RC74_RS18830

8. oligopeptide-transporting ATPase (rxn05539_c0), EC 3.6.3.23, 3.A.1.5.-
   H2O [cytosol] + ATP [cytosol] + Cys-Gly [extracellular space] => ADP [cytosol] + Phosphate [cytosol] + H+ [cytosol] + Cys-Gly [cytosol]
   Genes: (RC74_RS18835 and RC74_RS07075) or (RC74_RS20045 and RC74_RS18845) or (RC74_RS18840 and RC74_RS11780 and RC74_RS16180) or (RC74_RS13860 and RC74_RS17855 and RC74_RS11765 and RC74_RS07060) or RC74_RS18830

9. Ammonia transport via diffusion (rxn05466_c0)
   NH3 [extracellular space] <=> NH3 [cytosol]
   Genes: RC74_RS16865 and RC74_RS04485

10. oligopeptide-transporting ATPase (rxn05535_c0), EC 3.6.3.23, 3.A.1.5.-
   H2O [cytosol] + ATP [cytosol] + Gly-Met [extracellular space] => ADP [cytosol] + Phosphate [cytosol] + H+ [cytosol] + Gly-Met [cytosol]
   Genes: (RC74_RS18835 and RC74_RS07075) or (RC74_RS20045 and RC74_RS18845) or (RC74_RS11780 and RC74_RS18840 and RC74_RS16180) or (RC74_RS13860 and RC74_RS17855 and RC74_RS11765 and RC74_RS07060) or RC74_RS18830

11. cytochrome oxidase bo3 (ubiquinol-8: 2.5 protons) (rxn10113_c0)
   0.5 O2 [cytosol] + 2.5 H+ [cytosol] + Ubiquinol-8 [cytosol] => H2O [cytosol] + 2.5 H+ [extracellular space] + Ubiquinone-8 [cytosol]
   Genes: RC74_RS12610 or RC74_RS09385 or (RC74_RS07295 and RC74_RS07300)

12. oligopeptide-transporting ATPase (rxn05533_c0), EC 3.6.3.23, 3.A.1.5.-
   H2O [cytosol] + ATP [cytosol] + ala-L-asp-L [extracellular space] => ADP [cytosol] + Phosphate [cytosol] + H+ [cytosol] + ala-L-asp-L [cytosol]
   Genes: (RC74_RS18835 and RC74_RS07075) or (RC74_RS20045 and RC74_RS18845) or (RC74_RS18840 and RC74_RS11780 and RC74_RS16180) or (RC74_RS13860 and RC74_RS17855 and RC74_RS11765 and RC74_RS07060) or RC74_RS18830

13. Gly-Phe ABC transporters (rxn12850_c0), EC 3.A.1.5.-
   H2O [cytosol] + ATP [cytosol] + Gly-Phe [extracellular space] => ADP [cytosol] + Phosphate [cytosol] + H+ [cytosol] + Gly-Phe [cytosol]
   Genes: (RC74_RS18835 and RC74_RS07075) or (RC74_RS20045 and RC74_RS18845) or (RC74_RS18840 and RC74_RS11780 and RC74_RS16180) or (RC74_RS13860 and RC74_RS17855 and RC74_RS11765 and RC74_RS07060) or RC74_RS18830

14. ferrichrome transport via ABC system (rxn05188_c0)
   H2O [cytosol] + ATP [cytosol] + Ferrichrome [extracellular space] => ADP [cytosol] + Phosphate [cytosol] + H+ [cytosol] + Ferrichrome [cytosol]
   Genes: RC74_RS14745

15. Gly-Cys ABC transporters (rxn12848_c0), EC 3.A.1.5.-
   H2O [cytosol] + ATP [cytosol] + Gly-Cys [extracellular space] => ADP [cytosol] + Phosphate [cytosol] + H+ [cytosol] + Gly-Cys [cytosol]
   Genes: (RC74_RS18835 and RC74_RS07075) or (RC74_RS20045 and RC74_RS18845) or (RC74_RS18840 and RC74_RS11780 and RC74_RS16180) or (RC74_RS13860 and RC74_RS17855 and RC74_RS11765 and RC74_RS07060) or RC74_RS18830

16. oligopeptide-transporting ATPase (rxn05547_c0), EC 3.6.3.23, 3.A.1.5.-
   H2O [cytosol] + ATP [cytosol] + Gly-Gln [extracellular space] => ADP [cytosol] + Phosphate [cytosol] + H+ [cytosol] + Gly-Gln [cytosol]
   Genes: (RC74_RS18835 and RC74_RS07075) or (RC74_RS20045 and RC74_RS18845) or (RC74_RS11780 and RC74_RS18840 and RC74_RS16180) or (RC74_RS13860 and RC74_RS17855 and RC74_RS11765 and RC74_RS07060) or RC74_RS18830

17. Heme transport via ABC system (rxn05148_c0)
   H2O [cytosol] + ATP [cytosol] + Heme [extracellular space] => ADP [cytosol] + Phosphate [cytosol] + Heme [cytosol] + H+ [cytosol]
   Genes: RC74_RS14745

18. monosaccharide-transporting ATPase (rxn05549_c0), EC 3.6.3.17
   H2O [cytosol] + ATP [cytosol] + Thyminose [extracellular space] => ADP [cytosol] + Phosphate [cytosol] + H+ [cytosol] + Thyminose [cytosol]
   Genes: RC74_RS11000 and RC74_RS11010 and RC74_RS11005 and RC74_RS01370 and RC74_RS03405 and RC74_RS11705 and RC74_RS16435 and RC74_RS00075 and RC74_RS00070 and RC74_RS11710 and RC74_RS11700

19. Inorganic phosphate transporter (rxn05312_c0), EC 2.A.20.-.-
   Phosphate [cytosol] + H+ [cytosol] => Phosphate [extracellular space] + H+ [extracellular space]
   Genes: RC74_RS02270

20. ZN2t4 (rxn05315_c0)
   Zn2+ [cytosol] + H+ [extracellular space] + K+ [extracellular space] <=> Zn2+ [extracellular space] + H+ [cytosol] + K+ [cytosol]
   Genes: RC74_RS01630 and RC74_RS20735

21. Gly-Try ABC transporters (rxn12851_c0), EC 3.A.1.5.-
   H2O [cytosol] + ATP [cytosol] + Gly-Tyr [extracellular space] => ADP [cytosol] + Phosphate [cytosol] + H+ [cytosol] + Gly-Tyr [cytosol]
   Genes: (RC74_RS18835 and RC74_RS07075) or (RC74_RS20045 and RC74_RS18845) or (RC74_RS11780 and RC74_RS18840 and RC74_RS16180) or (RC74_RS13860 and RC74_RS17855 and RC74_RS11765 and RC74_RS07060) or RC74_RS18830

22. Proton sodium antiport (rxn05209_c0)
   H+ [cytosol] + Na+ [extracellular space] <=> H+ [extracellular space] + Na+ [cytosol]
   Genes: RC74_RS12575

23. cobalt transport in/out via permease (no H+) (rxn10474_c0)
   Co2+ [cytosol] <=> Co2+ [extracellular space]
   Genes: RC74_RS06750

24. chlorideion transport out via diffusion (rxn10473_c0)
   Cl- [cytosol] <=> Cl- [extracellular space]
   Genes: RC74_RS20145

25. oligopeptide-transporting ATPase (rxn05544_c0), EC 3.6.3.23, 3.A.1.5.-
   H2O [cytosol] + ATP [cytosol] + Ala-Leu [extracellular space] => ADP [cytosol] + Phosphate [cytosol] + H+ [cytosol] + Ala-Leu [cytosol]
   Genes: (RC74_RS18835 and RC74_RS07075) or (RC74_RS20045 and RC74_RS18845) or (RC74_RS11780 and RC74_RS18840 and RC74_RS16180) or (RC74_RS13860 and RC74_RS17855 and RC74_RS11765 and RC74_RS07060) or RC74_RS18830

26. cadminum transport out via antiport (rxn05517_c0)
   H+ [extracellular space] + K+ [extracellular space] + Cd2+ [cytosol] <=> H+ [cytosol] + K+ [cytosol] + Cd2+ [extracellular space]
   Genes: RC74_RS01630 and RC74_RS20735

27. oligopeptide-transporting ATPase (rxn05537_c0), EC 3.6.3.23
   H2O [cytosol] + ATP [cytosol] + gly-asp-L [extracellular space] => ADP [cytosol] + Phosphate [cytosol] + H+ [cytosol] + gly-asp-L [cytosol]
   Genes: (RC74_RS18835 and RC74_RS07075) or (RC74_RS20045 and RC74_RS18845) or (RC74_RS11780 and RC74_RS18840 and RC74_RS16180) or (RC74_RS13860 and RC74_RS17855 and RC74_RS11765 and RC74_RS07060) or RC74_RS18830

28. Dipeptide transport via ABC system (gly-pro-L) (rxn05538_c0), EC 3.A.1.5.-
   H2O [cytosol] + ATP [cytosol] + gly-pro-L [extracellular space] => ADP [cytosol] + Phosphate [cytosol] + H+ [cytosol] + gly-pro-L [cytosol]
   Genes: (RC74_RS18835 and RC74_RS07075) or (RC74_RS20045 and RC74_RS18845) or (RC74_RS18840 and RC74_RS11780 and RC74_RS16180) or (RC74_RS13860 and RC74_RS17855 and RC74_RS11765 and RC74_RS07060) or RC74_RS18830

29. sulfate transport in via proton symport (rxn05651_c0), EC 2.A.53.-.-
   Sulfate [extracellular space] + H+ [extracellular space] <=> Sulfate [cytosol] + H+ [cytosol]
   Genes: RC74_RS04705

30. cytochrome-c oxidase (H+/e- = 2) (rxn10043_c0), EC 1.9.3.1
   0.5 O2 [cytosol] + 6 H+ [cytosol] + 2 Cytochrome c2+ [cytosol] <=> H2O [cytosol] + 4 H+ [extracellular space] + 2 Cytochrome c3+ [cytosol]
   Genes: RC74_RS02435

31. D-ribose transport out via ABC system (rxn05644_c0), EC 3.A.1.2.-
   H2O [cytosol] + ATP [cytosol] + D-Ribose [cytosol] => ADP [cytosol] + Phosphate [cytosol] + H+ [cytosol] + D-Ribose [extracellular space]
   Genes: RC74_RS11000 and RC74_RS11010 and RC74_RS11005 and RC74_RS01370 and RC74_RS03405 and RC74_RS11705 and RC74_RS16435 and RC74_RS00075 and RC74_RS00070 and RC74_RS11710 and RC74_RS11700

32. Gly-Leu ABC transporters (rxn12849_c0), EC 3.A.1.5.-
   H2O [cytosol] + ATP [cytosol] + Gly-Leu [extracellular space] => ADP [cytosol] + Phosphate [cytosol] + H+ [cytosol] + Gly-Leu [cytosol]
   Genes: (RC74_RS18835 and RC74_RS07075) or (RC74_RS20045 and RC74_RS18845) or (RC74_RS18840 and RC74_RS11780 and RC74_RS16180) or (RC74_RS13860 and RC74_RS17855 and RC74_RS11765 and RC74_RS07060) or RC74_RS18830

33. Biotin ABC transporter (rxn05223_c0)
   H2O [cytosol] + ATP [cytosol] + BIOT [extracellular space] => ADP [cytosol] + Phosphate [cytosol] + H+ [cytosol] + BIOT [cytosol]
   Genes: RC74_RS19750

34. ABC-type manganese permease complex (rxn05149_c0), EC 3.6.3.35, 3.A.1.15.-, 7.2.2.c
   H2O [cytosol] + ATP [cytosol] + Mn2+ [extracellular space] => ADP [cytosol] + Phosphate [cytosol] + Mn2+ [cytosol] + H+ [cytosol]
   Genes: RC74_RS14285 and RC74_RS14300

35. O2 transport via diffusion (rxn05468_c0)
   O2 [extracellular space] <=> O2 [cytosol]

36. choline transport via proton symport (rxn09692_c0)
   H+ [extracellular space] + Choline [extracellular space] <=> H+ [cytosol] + Choline [cytosol]
   Genes: RC74_RS05015

37. Dipeptide transport via ABC system (gly-glu) (rxn05534_c0)
   H2O [cytosol] + ATP [cytosol] + gly-glu-L [extracellular space] => ADP [cytosol] + Phosphate [cytosol] + H+ [cytosol] + gly-glu-L [cytosol]
   Genes: (RC74_RS18835 and RC74_RS07075) or (RC74_RS20045 and RC74_RS18845) or (RC74_RS18840 and RC74_RS11780 and RC74_RS16180) or (RC74_RS13860 and RC74_RS17855 and RC74_RS11765 and RC74_RS07060) or RC74_RS18830

38. oligopeptide-transporting ATPase (rxn05540_c0), EC 3.6.3.23, 3.A.1.5.-
   H2O [cytosol] + ATP [cytosol] + Ala-Gln [extracellular space] => ADP [cytosol] + Phosphate [cytosol] + H+ [cytosol] + Ala-Gln [cytosol]
   Genes: (RC74_RS18835 and RC74_RS07075) or (RC74_RS20045 and RC74_RS18845) or (RC74_RS11780 and RC74_RS18840 and RC74_RS16180) or (RC74_RS13860 and RC74_RS17855 and RC74_RS11765 and RC74_RS07060) or RC74_RS18830

39. Dipeptide transport via ABC system (met-ala) (rxn05536_c0), EC 3.A.1.5.-
   H2O [cytosol] + ATP [cytosol] + met-L-ala-L [extracellular space] => ADP [cytosol] + Phosphate [cytosol] + H+ [cytosol] + met-L-ala-L [cytosol]
   Genes: (RC74_RS18835 and RC74_RS07075) or (RC74_RS20045 and RC74_RS18845) or (RC74_RS11780 and RC74_RS18840 and RC74_RS16180) or (RC74_RS13860 and RC74_RS17855 and RC74_RS11765 and RC74_RS07060) or RC74_RS18830

40. Dipeptide transport via ABC system (gly-asn) (rxn05546_c0), EC 3.A.1.5.-
   H2O [cytosol] + ATP [cytosol] + gly-asn-L [extracellular space] => ADP [cytosol] + Phosphate [cytosol] + H+ [cytosol] + gly-asn-L [cytosol]
   Genes: (RC74_RS18835 and RC74_RS07075) or (RC74_RS20045 and RC74_RS18845) or (RC74_RS18840 and RC74_RS11780 and RC74_RS16180) or (RC74_RS13860 and RC74_RS17855 and RC74_RS11765 and RC74_RS07060) or RC74_RS18830

41. oligopeptide-transporting ATPase (rxn05543_c0), EC 3.6.3.23, 3.A.1.5.-
   H2O [cytosol] + ATP [cytosol] + Ala-His [extracellular space] => ADP [cytosol] + Phosphate [cytosol] + H+ [cytosol] + Ala-His [cytosol]
   Genes: (RC74_RS18835 and RC74_RS07075) or (RC74_RS20045 and RC74_RS18845) or (RC74_RS11780 and RC74_RS18840 and RC74_RS16180) or (RC74_RS13860 and RC74_RS17855 and RC74_RS11765 and RC74_RS07060) or RC74_RS18830

42. CO2 transporter via diffusion (rxn05467_c0)
   CO2 [extracellular space] <=> CO2 [cytosol]

43. transport of 4-hydroxybenzyl alcohol [extraorganism-cytosol](passive) (rxn12376_c0)
   4-Hydroxy-benzylalcohol [cytosol] => 4-Hydroxy-benzylalcohol [extracellular space]

44. Copper transport via ABC system (rxn10481_c0)
   H2O [cytosol] + ATP [cytosol] + Cu2+ [extracellular space] => ADP [cytosol] + Phosphate [cytosol] + Cu2+ [cytosol] + H+ [cytosol]
   Genes: RC74_RS08715 and RC74_RS20920 and RC74_RS17825

45. Copper-transporting ATPase (rxn05528_c0), EC 3.6.3.-, 3.6.3.4, 3.A.3.-.-
   H2O [cytosol] + ATP [cytosol] + Cu2+ [cytosol] => ADP [cytosol] + Phosphate [cytosol] + Cu2+ [extracellular space] + H+ [cytosol]
   Genes: RC74_RS08715 and RC74_RS17825 and RC74_RS20920

46. Mg2+-importing ATPase (rxn10571_c0), EC 3.6.3.2, 7.2.2.m
   H2O [cytosol] + ATP [cytosol] + Mg [extracellular space] => ADP [cytosol] + Phosphate [cytosol] + H+ [cytosol] + Mg [cytosol]

47. magnesium transport in/out via permease (no H+) (rxn05616_c0), EC 1.A.35.-.-
   Mg [cytosol] <=> Mg [extracellular space]
   Genes: RC74_RS06750